Pathway: Aminobenzoate degradation - Proteus mirabilis HI4320
KEGG pathway pmr00627
Organism: Proteus mirabilis HI4320 (Prokaryotes > Bacteria > Enterobacteria > Proteus)
Derived from the reference map by orthology, which does not show that the pathway is active here.
Class: Metabolism > Xenobiotics biodegradation and metabolism

## Reactions
  Benzoyl phosphate => Benzoate. Benzoyl phosphate + H2O <=> Benzoate + Orthophosphate (R01421, EC 3.6.1.7). Catalysed by acylphosphatase: PMI0793.
  Phenol => 4-Hydroxybenzoate. 4-Hydroxybenzoate <=> Phenol + CO2 (R01238, EC 4.1.1.61). Catalysed by flavin prenyltransferase: ubiX (PMI1782).
